1415775.6 (emmamglass/PATHGENN): Glycolysis / Gluconeogenesis
Organism: Clostridium baratii str. Sullivan
31 reactions and 62 genes.
The model file names no subsystems; reactions are grouped by the subsystem or pathway that their identifiers have in BiGG, VMH, KEGG or MetaCyc, so a group may be only a fragment of its pathway.
The model names genes by KEGG entries, such as kol:Kole_0847. These are probably homologs, not this organism's own genes.

reaction | equation | compartment | EC | gene rule | PMID
rxn35519_c: ATP:oxaloacetate carboxy-lyase (transphosphorylating) | Oxaloacetate + ATP <=> ADP + CO2 + Phosphoenolpyruvate | cytosol | 4.1.1.49 | kol:Kole_0847 | -
rxn37953_c: 14-3-2-protein | 2-Phospho-D-glycerate <=> H2O + Phosphoenolpyruvate | cytosol | 4.2.1.11 | cbv:U729_329 | -
rxn35242_c: ATP:pyruvate 2-O-phosphotransferase | ADP + Phosphoenolpyruvate + H+ <=> ATP + Pyruvate | cytosol | 2.7.1.40 | cbv:U729_761 or cbv:U729_1700 or cbv:U729_1960 or cbv:U729_643 | -
rxn31361_c: pyruvate dehydrogenase E1 component alpha subunit | Pyruvate + TPP + H+ => CO2 + 2-Hydroxyethyl-ThPP | cytosol | 1.2.4.1, 2.2.1.6, 4.1.1.1 | cbv:U729_1419 or cbv:U729_1413 | -
rxn35453_c: pyruvate synthase | CoA + Pyruvate + 2 Oxidizedferredoxin <=> CO2 + Acetyl-CoA + H+ + 2 Reducedferredoxin | cytosol | 1.2.7.-, 1.2.7.1 | cbv:U729_96 or cbv:U729_1761 or cbv:U729_1762 | -
rxn38077_c: DIHYDLIPACETRANS-RXN | Acetyl-CoA + Dihydrolipoamide <=> S-Acetyldihydrolipoamide + CoA | cytosol | 2.3.1.12 | dca:Desca_0775 or htu:Htur_3595 | -
rxn34240_c: (S)-Lactate:NAD+ oxidoreductase | NAD + L-Lactate <=> NADH + Pyruvate + H+ | cytosol | 1.1.1.27 | cbv:U729_878 or cbv:U729_2036 | -
rxn00305_c: Gtp:Oxaloacetate Carboxy-Lyase (Adding Gtp;Phosphoenolpyruvate-Forming) | Oxaloacetate + GTP <=> CO2 + GDP + Phosphoenolpyruvate | cytosol | 4.1.1.32 | tbm:BK010_04020 | -
rxn38359_c: ATP:alpha-D-glucose 6-phosphotransferase | ATP + ALPHA-D-GLUCOSE <=> ADP + H+ + 6-O-phosphonato-alpha-D-glucopyranose | cytosol | 2.7.1.1, 2.7.1.2 | jas:FJQ89_01375 or upv:EJN92_03410 or myl:C3E77_01360 or cbv:U729_848 or cbv:U729_705 or bce:BC0441 or lcr:LCRIS_00900 or cbe:Cbei_4565 or aon:DEH84_11885 or rdp:RD2015_3675 | -
rxn38399_c: RXN-6182 | 6-O-phosphonato-alpha-D-glucopyranose <=> 6-O-phosphonato-beta-D-fructofuranose | cytosol | 5.3.1.9 | cbv:U729_1496 | -
rxn38004_c: 6-phosphofructokinase | ATP + 6-O-phosphonato-beta-D-fructofuranose <=> ADP + H+ + 1,6-di-O-phosphonato-beta-D-fructofuranose | cytosol | 2.7.1.11 | cbv:U729_2022 or cbv:U729_762 or cbv:U729_118 | -
rxn38097_c: 1,6-Diphosphofructose aldolase | 1,6-di-O-phosphonato-beta-D-fructofuranose <=> Glycerone-phosphate + Glyceraldehyde3-phosphate | cytosol | 4.1.2.13 | cbv:U729_206 | -
rxn33035_c: Triosephosphate Isomerase | Glyceraldehyde3-phosphate <=> Glycerone-phosphate | cytosol | 5.3.1.1 | cbv:U729_338 | -
rxn38113_c: 3-phosphoglyceraldehyde dehydrogenase | NAD + Glyceraldehyde3-phosphate + Phosphate <=> NADH + 1,3-Bisphospho-D-glycerate + H+ | cytosol | 1.2.1.12, 1.2.1.59 | cbv:U729_340 | -
rxn38257_c: 3-PGK | 3-Phosphoglycerate + ATP <=> ADP + 1,3-Bisphospho-D-glycerate | cytosol | 2.7.2.3 | cbv:U729_339 or dsd:GD606_04755 | -
rxn00779_c: D-glyceraldehyde 3-phosphate:NADP+ oxidoreductase | H2O + NADP + Glyceraldehyde3-phosphate <=> NADPH + 2 H+ + 3-Phosphoglycerate | cytosol | 1.2.1.9 | cbv:U729_1747 or cbv:U729_1402 | -
rxn35234_c: 2-Phospho-D-glycerate 2,3-phosphomutase | 3-Phosphoglycerate <=> 2-Phospho-D-glycerate | cytosol | 5.4.2.1, 5.4.2.11, 5.4.2.12 | cbv:U729_337 or cbv:U729_239 | -
rxn15363_c: Protein-N(pai)-phosphohistidine:sugar N(pai)-phosphotransferase | Protein N-pros-phosphohistidine + ALPHA-D-GLUCOSE <=> Protein histidine + 6-O-phosphonato-alpha-D-glucopyranose | cytosol | 2.7.1.69 | cbv:U729_906 or cbv:U729_2000 | -
rxn06678_c: Protein-N(pai)-phosphohistidine:sugar N(pai)-phosphotransferase | Salicin + Protein N-pros-phosphohistidine <=> Salicin-6P + Protein histidine | cytosol | 2.7.1.69 | cbv:U729_906 | -
rxn03482_c: Salicin 6-phosphate glucohydrolase | Salicin-6P + H2O <=> Saligenin + beta-D-Glucose 6-phosphate | cytosol | 3.2.1.86 | cbv:U729_505 or cbv:U729_2275 or cbv:U729_2153 or cbv:U729_2742 or cbv:U729_1737 or cbv:U729_1026 or cbv:U729_1755 or cbv:U729_2122 or cbv:U729_333 or cbv:U729_2411 or cbv:U729_1581 | -
rxn03481_c: Arbutin 6-phosphate glucohydrolase | Arbutin-6P + H2O <=> Quinol + beta-D-Glucose 6-phosphate | cytosol | 3.2.1.86 | cbv:U729_505 or cbv:U729_2275 or cbv:U729_2153 or cbv:U729_2742 or cbv:U729_1737 or cbv:U729_1026 or cbv:U729_1755 or cbv:U729_2122 or cbv:U729_333 or cbv:U729_2411 or cbv:U729_1581 | -
rxn34220_c: Glucose-6-Phosphate Isomerase | D-glucose-6-phosphate <=> beta-D-Glucose 6-phosphate | cytosol | 5.1.3.15, 5.3.1.9 | cbv:U729_1496 | -
rxn33486_c: Glucose-6-Phosphate Isomerase | beta-D-Glucose 6-phosphate <=> D-fructose-6-phosphate | cytosol | 5.3.1.9 | cbv:U729_1496 | -
rxn33404_c: Glucokinase | ATP + beta-D-Glucose <=> ADP + H+ + beta-D-Glucose 6-phosphate | cytosol | 2.7.1.1, 2.7.1.2 | jas:FJQ89_01375 or upv:EJN92_03410 or myl:C3E77_01360 or cbv:U729_848 or cbv:U729_705 or bce:BC0441 or lcr:LCRIS_00900 or cbe:Cbei_4565 or aon:DEH84_11885 or rdp:RD2015_3675 | -
rxn06860_c: Protein-N(pai)-phosphohistidine:sugar N(pai)-phosphotransferase | Ursin + Protein N-pros-phosphohistidine <=> Arbutin-6P + Protein histidine | cytosol | 2.7.1.69 | cbv:U729_906 | -
rxn34185_c: Aldose 1-epimerase | D-Glucose <=> beta-D-Glucose | cytosol | 5.1.3.3 | cbv:U729_514 or prn:BW723_08875 | -
rxn31329_c: Enzyme N6-(Dihydrolipoyl)Lysine:Nad+ Oxidoreductase; Dihydrolipoyl Dehydrogenase | Dihydrolipoamide-E + NAD <=> Enzyme N6-(lipoyl)lysine + NADH + H+ | cytosol | 1.8.1.4 | mhd:Marky_1857 or cbv:U729_2127 | -
rxn33867_c: Phosphoglucomutase | Glucose-1-phosphate <=> D-glucose-6-phosphate | cytosol | 5.4.2.2, 5.4.2.5 | cbv:U729_2882 or scou:SCORR_v1c07590 | -
rxn00519_c: Itp:Oxaloacetate Carboxy-Lyase (Adding Itp; Phosphoenolpyruvate-Forming) | Oxaloacetate + ITP => CO2 + Phosphoenolpyruvate + IDP | cytosol | 4.1.1.32 | tbm:BK010_04020 | -
rxn38034_c: ALCOHOL-DEHYDROG-RXN | Ethanol + NAD <=> NADH + H+ + Acetaldehyde | cytosol | 1.1.1.1, 1.1.1.71 | tma:TM0920 or vsc:VSVS12_03338 or dsa:Desal_0467 | -
rxn31362_c: Aldehyde Dehydrogenase, Putative (Aldh) | H2O + NAD + Acetaldehyde <=> NADH + Acetate + 2 H+ | cytosol | 1.2.1.3, 1.2.1.5 | cbv:U729_1455 | -